One subsystem of Path2Models BMID000000142013, a genome-scale metabolic model of Campylobacter jejuni subsp. jejuni serotype O:23/36 (strain 81-176): 4 reactions and 4 genes.
The model assigns no subsystems; reactions are grouped by the KEGG pathway of their KEGG reaction, so a group may be only a fragment of its pathway. Arrows are two-way because the pipeline did not curate directions.

reaction | equation | compartment | EC | gene rule | PMID
NAD-dependent threonine 4-phosphate dehydrogenase | 2 H(+) + NADH(2-) + (2S)-2-amino-3-oxo-4-(phosphonatooxy)butanoate ⇌ 4-(phosphonooxy)-L-threonine + NAD(+) | intracellular | 1.1.1.262 | CJJ81176_1253 | -
O-Phospho-4-hydroxy-L-threonine phospho-lyase (adding water) | H2O + 4-(phosphonooxy)-L-threonine ⇌ 4-hydroxy-L-threonine + phosphate | intracellular | 4.2.3.1 | CJJ81176_0833 | -
O-Phospho-4-hydroxy-L-threonine:2-oxoglutarate aminotransferase | 2-oxoglutarate + 4-(phosphonooxy)-L-threonine ⇌ (R)-3-hydroxy-2-oxo-4-(phosphonatoooxy)butanoate + L-glutamate | intracellular | 2.6.1.52 | CJJ81176_0348 | -
pyridoxine 5'-phosphate synthase | H(+) + 2 H2O + pyridoxine 5'-phosphate(2-) + phosphate ⇌ 3-ammonio-2-oxopropyl phosphate(1-) + 1-deoxy-D-xylulose 5-phosphate(2-) | intracellular | 2.6.99.2 | CJJ81176_1252 | -

Genes: CJJ81176_0833, CJJ81176_1253, CJJ81176_0348, CJJ81176_1252

Subsystem: Vitamin B6 metabolism